# De Novo Triacylglycerol Biosynthesis TG(22:0/16:0/i-13:0) (SMP0036110, PW037012)

Organism: Homo sapiens
Category: Metabolic

## Description
A triglyceride (TG, triacylglycerol, TAG, or triacylglyceride) is an ester derived from glycerol and three fatty acids. Triglycerides are the main constituents of body fat in humans and other animals, as well as vegetable fat. They are also present in the blood to enable the bidirectional transference of adipose fat and blood glucose from the liver, and are a major component of human skin oils. (Wikipedia) De novo biosynthesis of triglycerides is also known as the phosphatidic acid pathway, and it is mainly associated with the liver and adipose tissue. All membrane-localized enzymes are coloured dark green in the image. First, dihydroxyacetone phosphate (or glycerone phosphate) from glycolysis is used by the cytosolic enzyme glycerol-3-phosphate dehydrogenase [NAD(+)] to synthesize sn-glycerol 3-phosphate. Second, the mitochondrial outer membrane enzyme glycerol-3-phosphate acyltransferase esterifies an acyl-group to the sn-1 position of sn-glycerol 3-phosphate to form 1-acyl-sn-glycerol 3-phosphate (lysophosphatidic acid or LPA). The next three steps are localized to the endoplasmic reticulum membrane. The enzyme 1-acyl-sn-glycerol-3-phosphate acyltransferase converts LPA into phosphatidic acid (1,2-diacyl-sn-glycerol 3-phosphate) by esterifying an acyl-group to the sn-2 position of the glycerol backbone. Next, magnesium-dependent phosphatidate phosphatase catalyzes the conversion of phosphatidic acid into diacylglycerol. Last, the enzyme diacylglycerol O-acyltransferase synthesizes triacylglycerol from diacylglycerol and a fatty acyl-CoA.

## Proteins
Glycerol-3-phosphate acyltransferase 1, mitochondrial (GPAM, Q9HCL2); Glycerol-3-phosphate dehydrogenase [NAD(+)], cytoplasmic (GPD1, P21695); 1-acyl-sn-glycerol-3-phosphate acyltransferase alpha (AGPAT1, Q99943); Diacylglycerol O-acyltransferase 1 (DGAT1, O75907); Phosphatidate phosphatase LPIN1 (LPIN1, Q14693)

## Metabolites
Coenzyme A; DG(22:0/16:0/0:0); Dihydroxyacetone phosphate; Docosanoyl-CoA; Glycerol 3-phosphate; Hydrogen Ion; Isotridecanoyl-CoA; LPA(22:0/0:0); NAD; NADH; PA(22:0/16:0); Palmityl-CoA; Phosphate; TG(22:0/16:0/i-13:0); Water

## Reactions and transport
1. NADH + Dihydroxyacetone phosphate + Hydrogen Ion => NAD + Glycerol 3-phosphate; enzyme: Glycerol-3-phosphate dehydrogenase [NAD(+)], cytoplasmic (GPD1)
2. Docosanoyl-CoA + Glycerol 3-phosphate => Coenzyme A + LPA(22:0/0:0); enzyme: Glycerol-3-phosphate acyltransferase 1, mitochondrial (GPAM)
3. Palmityl-CoA + LPA(22:0/0:0) => Coenzyme A + PA(22:0/16:0); enzyme: 1-acyl-sn-glycerol-3-phosphate acyltransferase alpha (AGPAT1)
4. Water + PA(22:0/16:0) => DG(22:0/16:0/0:0) + Phosphate; enzyme: Phosphatidate phosphatase LPIN1 (LPIN1)
5. DG(22:0/16:0/0:0) + Isotridecanoyl-CoA => Coenzyme A + TG(22:0/16:0/i-13:0); enzyme: Diacylglycerol O-acyltransferase 1 (DGAT1)

## Linked pathways
Glycolysis via Dihydroxyacetone phosphate

## References
PMID 18238778, PMID 21873652, PMID 16214399, PMID 8944226, PMID 24549054, PMID 7772607, PMID 14702039, PMID 17974005